One subsystem of 203.100 (emmamglass/Bacterial_Pathogens_GENRE_Database), a genome-scale metabolic model of Campylobacter rectus: 3 reactions and 2 genes.
The model file names no subsystems; reactions are grouped by the subsystem or pathway that their identifiers have in BiGG, VMH, KEGG or MetaCyc, so a group may be only a fragment of its pathway.
The model names genes by KEGG entries, such as alr:DS731_08155. These are probably homologs, not this organism's own genes.

1. S-Adenosyl-L-Methionine:Malonyl-Coa O-Methyltransferase, EC 2.1.1.197
   Malonyl-CoA + S-Adenosyl-L-methionine <=> Malonyl-CoA methyl ester + S-Adenosyl-homocysteine  (cytosol)
   Genes: alr:DS731_08155

2. Biotin:CoA ligase (AMP-forming), EC 6.2.1.11, 6.3.4.10, 6.3.4.11
   BIOT + ATP => Biotinyl-5-AMP + PPi  (cytosol)
   Genes: crx:CRECT_1999

3. Biotinyl-5'-AMP:apo-[carboxylase] ligase (AMP-forming), EC 6.3.4.10, 6.3.4.11, 6.3.4.15
   Apo-[carboxylase] + Biotinyl-5-AMP <=> Holo-[carboxylase] + AMP + 2 H+  (cytosol)
   Genes: crx:CRECT_1999

Genes: alr:DS731_08155, crx:CRECT_1999

Subsystem: Biotin metabolism